iZM4_478 (danlab-uw/zmRBA): Transport, Outer Membrane Porin
Organism: Zymomonas mobilis subsp. mobilis ZM4 = ATCC 31821
80 reactions.

reaction | equation | compartment | EC | gene rule | PMID
3PEPTtex: LalaDgluMdap (tripeptide) transport via diffusion (extracellular to periplasm) | L-alanine-D-glutamate-meso-2,6-diaminoheptanedioate [extracellular] <-> L-alanine-D-glutamate-meso-2,6-diaminoheptanedioate [periplasm] | several | - | - | -
4PEPTtex: LalaDgluMdapDala (pentapeptide) transport via diffusion (extracellular to periplasm) | L-alanine-D-glutamate-meso-2,6-diaminoheptanedioate-D-alanine [extracellular] <-> L-alanine-D-glutamate-meso-2,6-diaminoheptanedioate-D-alanine [periplasm] | several | - | - | -
ACALDtex: acetaldehyde transport via diffusion (extracellular to periplasm) | Acetaldehyde [extracellular] <-> Acetaldehyde [periplasm] | several | - | - | -
ACtex: Acetate transport via diffusion (extracellular to periplasm) | Acetate [extracellular] <-> Acetate [periplasm] | several | - | - | -
ADEtex: adenine transport via diffusion (extracellular to periplasm) | Adenine [extracellular] <-> Adenine [periplasm] | several | - | - | -
ANHGMtex: GlcNAc-anhMurNAc transport via diffusion (extracellular to periplasm) | N-Acetyl-D-glucosamine(anhydrous)N-Acetylmuramic acid [extracellular] <-> N-Acetyl-D-glucosamine(anhydrous)N-Acetylmuramic acid [periplasm] | several | - | - | -
ARGtex: L-arginine transport via diffusion (extracellular to periplasm) | L-Arginine [extracellular] <-> L-Arginine [periplasm] | several | - | - | -
ASNtex: L-asparagine transport via diffusion (extracellular to periplasm) | L-Asparagine [extracellular] <-> L-Asparagine [periplasm] | several | - | - | -
ASPtex: L-aspartate transport via diffusion (extracellular to periplasm) | L-Aspartate [extracellular] <-> L-Aspartate [periplasm] | several | - | - | -
BTNtex: Biotin transport via diffusion (extracellular to periplasm) | Biotin [extracellular] <-> Biotin [periplasm] | several | - | - | -
BUTSO3tex: butanesulfonate transport via diffusion (extracellular to periplasm) | butanesulfonate [extracellular] <-> butanesulfonate [periplasm] | several | - | - | -
CA2tex: calcium (Ca+2) transport via diffusion (extracellular to periplasm) | Calcium [extracellular] <-> Calcium [periplasm] | several | 3.6.3.8 | - | -
CD2tex: cadmium (Cd+2) transport via diffusion (extracellular to periplasm) | Cadmium [extracellular] <-> Cadmium [periplasm] | several | - | - | -
CGLYtex: L-Cysteinylglycine transport via diffusion (extracellular to periplasm) | Cys-Gly [extracellular] <-> Cys-Gly [periplasm] | several | - | - | -
CHLtex: choline transport via diffusion (extracellular to periplasm) | Choline [extracellular] <-> Choline [periplasm] | several | - | - | -
CLtex: chloride (Cl-1) transport via diffusion (extracellular to periplasm) | Chloride [extracellular] <-> Chloride [periplasm] | several | - | - | -
CO2tex: CO2 transport via diffusion (extracellular to periplasm) | CO2 [extracellular] <-> CO2 [periplasm] | several | - | - | -
COBALT2tex: cobalt (Co+2) transport via diffusion (extracellular to periplasm) | Co2+ [extracellular] <-> Co2+ [periplasm] | several | - | - | -
CUtex: copper (Cu+1) transport via diffusion (extracellular to periplasm) | Cu+ [extracellular] <-> Cu+ [periplasm] | several | - | - | -
CYNTtex: Cyanate transport via diffusion (extracellular to periplasm) | Cyanate [extracellular] <-> Cyanate [periplasm] | several | - | - | -
D__LACtex: D-lactate transport via diffusion (extracellular to periplasm) | D-Lactate [extracellular] <-> D-Lactate [periplasm] | several | - | - | -
ETHAtex: ethanolamine transport via diffusion (extracellular) | Ethanolamine [extracellular] <-> Ethanolamine [periplasm] | several | - | - | -
ETHSO3tex: ethanesulfonate transport via diffusion (extracellular to periplasm) | ethanesulfonate [extracellular] <-> ethanesulfonate [periplasm] | several | - | - | -
ETOHtex: ethanol transport via diffusion (extracellular to periplasm) | Ethanol [extracellular] <-> Ethanol [periplasm] | several | - | - | -
FALDtex: formaldehyde transport via diffusion (extracellular to periplasm) | Formaldehyde [extracellular] <-> Formaldehyde [periplasm] | several | - | - | -
FE2tex: iron (II) transport via diffusion (extracellular to periplasm) | Fe2+ [extracellular] <-> Fe2+ [periplasm] | several | - | - | -
FE3tex: iron (III) transport via diffusion (extracellular to periplasm) | Fe3+ [extracellular] <-> Fe3+ [periplasm] | several | - | - | -
FRUtex: fructose transport via diffusion (extracellular to periplasm) | D-Fructose [extracellular] <-> D-Fructose [periplasm] | several | - | - | -
G15Ltex: D-gluconolactone transport via diffusion (extracellular to periplasm) | D-Glucono-1,5-lactone [extracellular] <-> D-Glucono-1,5-lactone [periplasm] | several | - | - | -
G3PCtex: glycero-3-phosphocholine transport via diffusion (extracellular to periplasm) | sn-Glycero-3-phosphocholine [extracellular] <-> sn-Glycero-3-phosphocholine [periplasm] | several | - | - | -
G3PEtex: glycero-3-phosphoethanolamine transport via diffusion (extracellular to periplasm) | sn-Glycero-3-phosphoethanolamine [extracellular] <-> sn-Glycero-3-phosphoethanolamine [periplasm] | several | - | - | -
G3PGtex: glycerophoglycerol transport via diffusion (extracellular to periplasm) | Glycerophosphoglycerol [extracellular] <-> Glycerophosphoglycerol [periplasm] | several | - | - | -
G3PItex: glycero-3-phospho-1-inositol transport via diffusion (extracellular to periplasm) | sn-Glycero-3-phospho-1-inositol [extracellular] <-> sn-Glycero-3-phospho-1-inositol [periplasm] | several | - | - | -
G3PStex: glycerophosphserine transport via diffusion (extracellular to periplasm) | Glycerophosphoserine [extracellular] <-> Glycerophosphoserine [periplasm] | several | - | - | -
GALBDtex: beta D-galactose transport via diffusion (extracellular to periplasm) | beta D-Galactose [extracellular] <-> beta D-Galactose [periplasm] | several | - | - | -
GALtex: D-galactose transport via diffusion (extracellular to periplasm) | D-Galactose [extracellular] <-> D-Galactose [periplasm] | several | - | - | -
GDPtex: GDP transport via diffusion (extracellular to periplasm) | GDP [extracellular] <-> GDP [periplasm] | several | - | - | -
GLCNtex: D-gluconate transport via diffusion (extracellular to periplasm) | D-Gluconate [extracellular] <-> D-Gluconate [periplasm] | several | - | - | -
GLCtex: glucose transport via diffusion (extracellular to periplasm) | D-Glucose [extracellular] <-> D-Glucose [periplasm] | several | - | - | -
GLNtex: L-glutamine transport via diffusion (extracellular to periplasm) | L-Glutamine [extracellular] <-> L-Glutamine [periplasm] | several | - | - | -
GLUtex: L-glutamate transport via diffusion (extracellular to periplasm) | L-Glutamate [extracellular] <-> L-Glutamate [periplasm] | several | - | - | -
GLYC3Ptex: Glycerol-3-phosphate transport via diffusion (extracellular to periplasm) | Glycerol 3-phosphate [extracellular] <-> Glycerol 3-phosphate [periplasm] | several | - | - | -
GLYCtex: glycerol transport via diffusion (extracellular to periplasm) | Glycerol [extracellular] <-> Glycerol [periplasm] | several | - | - | -
GTHRDtex: glutathione transport via diffusion (extracellular to periplasm) | Reduced glutathione [extracellular] <-> Reduced glutathione [periplasm] | several | - | - | -
GTPtex: GTP transport via diffusion (extracellular to periplasm) | GTP [extracellular] <-> GTP [periplasm] | several | - | - | -
H2Otex: H2O transport via diffusion (extracellular to periplasm) | H2O [extracellular] <-> H2O [periplasm] | several | - | - | -
H2Stex: h2s transport via diffusion (extracellular to periplasm) | Hydrogen sulfide [extracellular] <-> Hydrogen sulfide [periplasm] | several | - | - | -
H2tex: hydrogen transport via diffusion (extracellular to periplasm) | H2 [extracellular] <-> H2 [periplasm] | several | - | - | -
Htex: proton transport via diffusion (extracellular to periplasm) | H+ [extracellular] <-> H+ [periplasm] | several | - | - | -
INSTtex: inositol transport via diffusion (extracellular to periplasm) | myo-Inositol [extracellular] <-> myo-Inositol [periplasm] | several | - | - | -
ISETACtex: isethionate transport via diffusion (extracellular to periplasm) | Isethionic acid [extracellular] <-> Isethionic acid [periplasm] | several | - | - | -
Ktex: potassium transport via diffusion (extracellular to periplasm) | potassium [extracellular] <-> potassium [periplasm] | several | - | - | -
LALADGLUtex: L-alanyl-D-glutamate transport via diffusion (extracellular to periplasm) | L-alanine-D-glutamate [extracellular] <-> L-alanine-D-glutamate [periplasm] | several | - | - | -
LALALGLUtex: L-alanyl-L-glutamate transport via diffusion (extracellular to periplasm) | L-alanine-L-glutamate [extracellular] <-> L-alanine-L-glutamate [periplasm] | several | - | - | -
LYStex: L-lysine transport via diffusion (extracellular to periplasm) | L-Lysine [extracellular] <-> L-Lysine [periplasm] | several | - | - | -
MEOHtex: Methanol transport via diffusion (extracellular to periplasm) | Methanol [extracellular] <-> Methanol [periplasm] | several | - | - | -
MG2tex: magnesium (Mg+2) transport via diffusion (extracellular to periplasm) | magnesium [extracellular] <-> magnesium [periplasm] | several | - | - | -
Mntex: Manganese (Mn+2) transport via diffusion (extracellular to periplasm) | Mn2+ [extracellular] <-> Mn2+ [periplasm] | several | - | - | -
MOBDtex: molybdate transport via diffusion (extracellular to periplasm) | Molybdate [extracellular] <-> Molybdate [periplasm] | several | - | - | -
MSO3tex: methanesulfonate transport via diffusion (extracellular to periplasm) | methanesulfonate [extracellular] <-> methanesulfonate [periplasm] | several | - | - | -
N2Otex: nitrious oxide transport via diffusion (extracellular to periplasm) | Nitrous oxide [extracellular] <-> Nitrous oxide [periplasm] | several | - | - | -
NAtex: sodium transport via diffusion (extracellular to periplasm) | Sodium [extracellular] <-> Sodium [periplasm] | several | - | - | -
NH4tex: ammonia transport via diffusion (extracellular to periplasm) | Ammonium [extracellular] <-> Ammonium [periplasm] | several | - | - | -
NI2tex: nickel transport via diffusion (extracellular to periplasm) | nickel [extracellular] <-> nickel [periplasm] | several | - | - | -
NMNtex: NMN transport via diffusion (extracellular to periplasm) | NMN [extracellular] <-> NMN [periplasm] | several | - | - | -
NOtex: nitric oxide transport via diffusion (extracellular to periplasm) | Nitric oxide [extracellular] <-> Nitric oxide [periplasm] | several | - | - | -
O2tex: oxygen transport via diffusion (extracellular to periplasm) | O2 [extracellular] <-> O2 [periplasm] | several | - | - | -
PItex: phosphate transport via diffusion (extracellular to periplasm) | Phosphate [extracellular] <-> Phosphate [periplasm] | several | - | - | -
PNTOtex: (R)-Pantothenate transport | (R)-Pantothenate [extracellular] <-> (R)-Pantothenate [periplasm] | several | - | - | -
SBTtex: D-sorbitol transport via diffusion (extracellular to periplasm) | D-Sorbitol [extracellular] <-> D-Sorbitol [periplasm] | several | - | - | -
SERtex: L-serine transport via diffusion (extracellular to periplasm) | L-Serine [extracellular] <-> L-Serine [periplasm] | several | - | - | -
SKMtex: shikimate transport | Shikimate [periplasm] <-> Shikimate [extracellular] | several | - | - | -
SO2tex: SO2 transport via diffusion (extracellular to periplasm) | sulfur dioxide [extracellular] <-> sulfur dioxide [periplasm] | several | - | - | -
SO4tex: sulfate transport via diffusion (extracellular to periplasm) | Sulfate [extracellular] <-> Sulfate [periplasm] | several | - | - | -
SUCCtex: succinate transport via diffusion (extracellular to periplasm) | Succinate [extracellular] <-> Succinate [periplasm] | several | - | - | -
SULFACtex: sulfoaceate transport via diffusion (extracellular to periplasm) | sulfoacetate [extracellular] <-> sulfoacetate [periplasm] | several | - | - | -
THMtex: Thiamine transport via diffusion (extracellular to periplasm) | Thiamin [extracellular] <-> Thiamin [periplasm] | several | - | - | -
XYLtex: D-xylose transport via diffusion (extracellular to periplasm) | D-Xylose [extracellular] <-> D-Xylose [periplasm] | several | - | - | -
ZN2tex: zinc (Zn+2) transport via diffusion (extracellular to periplasm) | Zinc [extracellular] <-> Zinc [periplasm] | several | - | - | -
FUMtex: Fumerate transport via diffusion (extracellular to periplasm) | Fumerate [extracellular] <-> Fumerate [periplasm] | several | - | - | -